# Flagellar assembly - Streptococcus pyogenes NZ131 (serotype M49)
KEGG pathway soz02040
Organism: Streptococcus pyogenes NZ131 (serotype M49) (Prokaryotes > Bacteria > Bacilli > Streptococcus)
Genes are placed on KEGG's reference pathway by orthology. The organism may not use every step.
Class: Cellular Processes > Cell motility

Genes:
  Spy49_0715: Putative ABC transporter [K02424]
  atmA (Spy49_0266): ABC transporter, substrate-binding protein [K02424]
  rpoD (Spy49_0609): RNA polymerase sigma factor RpoD [K03086]
